One subsystem of AGORA2 Escherichia coli KTE176, a genome-scale metabolic model of Escherichia coli KTE176, version 2.01: 20 reactions and 17 genes.

- Glyceraldehyde 3-phosphate + proton + Pyruvate → Carbon dioxide + 1-deoxy-D-xylulose 5-phosphate in the cytosol. 1-deoxy-D-xylulose 5-phosphate synthase (EC 4.1.3.37), encoded by 1169401.3.500.peg. MetaNetX MNXR55306.
- 1-deoxy-D-xylulose 5-phosphate + proton + Nicotinamide adenine dinucleotide phosphate - reduced ⇌ 2-C-methyl-D-erythritol 4-phosphate + Nicotinamide adenine dinucleotide phosphate in the cytosol. 1-deoxy-D-xylulose reductoisomerase, reversible (EC 1.1.1.267), encoded by WKS_RS22175 or WP_000811911.1. MetaNetX MNXR1818.
- 2-C-methyl-D-erythritol 4-phosphate + CTP + proton → 4-(cytidine 5-diphospho)-2-C-methyl-D-erythritol + Diphosphate in the cytosol. 2-C-methyl-D-erythritol 4-phosphate cytidylyltransferase (EC 2.7.7.60), encoded by WP_000246149.1 or WKS_RS09945. MetaNetX MNXR69431.
- 4-(cytidine 5-diphospho)-2-C-methyl-D-erythritol + ATP → 2-phospho-4-(cytidine 5-diphospho)-2-C-methyl-D-erythritol + ADP + proton in the cytosol. 4-(cytidine 5-diphospho)-2-C-methyl-D-erythritol kinase (EC 2.7.1.148), encoded by WKS_RS17210. MetaNetX MNXR1102.
- 2-phospho-4-(cytidine 5-diphospho)-2-C-methyl-D-erythritol → 2-C-methyl-D-erythritol 2,4-cyclodiphosphate + CMP in the cytosol. 2-C-methyl-D-erythritol 2,4-cyclodiphosphate synthase (EC 4.6.1.12), encoded by WP_001219247.1 or WKS_RS09950. MetaNetX MNXR3474.
- 2-C-methyl-D-erythritol 2,4-cyclodiphosphate + Nicotinamide adenine dinucleotide - reduced → 1-hydroxy-2-methyl-2-(E)-butenyl 4-diphosphate + Water + Nicotinamide adenine dinucleotide in the cytosol. 2C-methyl-D-erythritol 2,4 cyclodiphosphate dehydratase (EC 1.17.7.1), encoded by WKS_RS11045. MetaNetX MNXR55700.
- 1-hydroxy-2-methyl-2-(E)-butenyl 4-diphosphate + proton + Nicotinamide adenine dinucleotide - reduced → Dimethylallyl diphosphate + Water + Nicotinamide adenine dinucleotide in the cytosol. 1-hydroxy-2-methyl-2-(E)-butenyl 4-diphosphate reductase (dmpp) (EC 1.17.1.2), encoded by WKS_RS22895 or WP_001166403.1. MetaNetX MNXR68731.
- Aspulvinone E + 2 Dimethylallyl diphosphate ⇌ Aspulvinone H + 2 Diphosphate in the cytosol. Dimethylallyl-diphosphate:aspulvinone-E dimethylallyltransferase, encoded by WKS_RS02710.
- 1-hydroxy-2-methyl-2-(E)-butenyl 4-diphosphate + proton + Nicotinamide adenine dinucleotide phosphate - reduced ⇌ Dimethylallyl diphosphate + Water + Nicotinamide adenine dinucleotide phosphate in the cytosol. 4-hydroxy-3-methylbut-2-enyl diphosphate reductase (NADP), reversible (EC 1.17.1.2), encoded by WP_001166403.1 or WKS_RS22895. MetaNetX MNXR71767.
- Dimethylallyl diphosphate + Leachianone G ⇌ Diphosphate + Sophoraflavanone G in the cytosol. dimethylallyl-diphosphate:leachianone-G 2-dimethylallyltransferase, encoded by WKS_RS01925.
- Dimethylallyl diphosphate + Naringenin ⇌ Flavaprenin + Diphosphate in the cytosol. dimethylallyl-diphosphate:naringenin 8-dimethylallyltransferase, encoded by WKS_RS03295 or WP_001305044.1.
- 1-hydroxy-2-methyl-2-(E)-butenyl 4-diphosphate + proton + Nicotinamide adenine dinucleotide - reduced → Water + Isopentenyl diphosphate + Nicotinamide adenine dinucleotide in the cytosol. 1-hydroxy-2-methyl-2-(E)-butenyl 4-diphosphate reductase (ipdp) (EC 1.17.1.2), encoded by WP_001166403.1 or WKS_RS22895. MetaNetX MNXR55660.
- 2-trans,6-trans,10-trans-geranylgeranyl diphosphate(3-) + Isopentenyl diphosphate → all-trans-Pentaprenyl diphosphate + Diphosphate in the cytosol. geranylgeranyltranstransferase (EC 2.5.1.81), encoded by WKS_RS07355. MetaNetX MNXR71442.
- Isopentenyl diphosphate + all-trans-Pentaprenyl diphosphate → all-trans-Hexaprenyl diphosphate + Diphosphate in the cytosol. trans-pentaprenyltranstransferase (EC 2.5.1.90), encoded by WKS_RS07355. MetaNetX MNXR74519.
- all-trans-Hexaprenyl diphosphate + Isopentenyl diphosphate → all-trans-Heptaprenyl diphosphate + Diphosphate in the cytosol. trans-hexaprenyltranstransferase (EC 2.5.1.30), encoded by WKS_RS07355. MetaNetX MNXR69238.
- all-trans-Heptaprenyl diphosphate + Isopentenyl diphosphate → all-trans-Octaprenyl diphosphate + Diphosphate in the cytosol. all-trans-Heptaprenyltransferase (EC 2.5.1.90), encoded by WKS_RS07355. MetaNetX MNXR74518.
- Farnesyl diphosphate + 4 Isopentenyl diphosphate → all-trans-Heptaprenyl diphosphate + 4 Diphosphate in the cytosol. prenyl transferase (EC 2.5.1.30), no gene assigned.
- 1-hydroxy-2-methyl-2-(E)-butenyl 4-diphosphate + proton + Nicotinamide adenine dinucleotide phosphate - reduced → Water + Isopentenyl diphosphate + Nicotinamide adenine dinucleotide phosphate in the cytosol. isopentenyl-diphosphateNAD(P)+ oxidoreductase (EC 1.17.1.2), encoded by WKS_RS22895 or WP_001166403.1. MetaNetX MNXR57060.
- Water + O2 + Prenyl-L-cysteine → L-cysteine + Hydrogen peroxide + Prenal in the cytosol. S-prenyl-L-cysteine:oxygen oxidoreductase, encoded by WP_001447411.1.
- 4-hydroxybenzoate + all-trans-Nonaprenyl diphosphate; solanesyl diphosphate ⇌ Nonaprenyl-4-hydroxybenzoate + Diphosphate in the cytosol. solanesyl-diphosphate:4-hydroxybenzoate nonaprenyltransferase, encoded by WKS_RS02710.

Genes: WKS_RS17210, WKS_RS02710, WKS_RS22895, WP_001166403.1, WKS_RS22175, WP_000811911.1, 1169401.3.500.peg, WKS_RS07355, WKS_RS01925, WKS_RS11045, WP_001219247.1, WKS_RS09950, WP_000246149.1, WKS_RS09945, WKS_RS03295, WP_001305044.1, WP_001447411.1

Subsystem: Terpenoid backbone biosynthesis